Pseudomonas_E_qingdaonensis_S29_bc29_testmultiplegenomes (TheMEMOLab/SalmonMicrobialGenomeAtlas_SMGA): Exchange/demand reaction
Organism: an organism or community that the file does not name
147 reactions and 140 genes.

1. Demand for ATP, Cytosolic
   ATP + H2O => ADP + H+ + phosphate  (cytosol)

2. DNA replication
   => DNA replication  (cytosol)
   Genes: (Pseudomonas_E_qingdaonensis_S29_bc29__testmultiplegenomes.RAST.CDS.721 or Pseudomonas_E_qingdaonensis_S29_bc29__testmultiplegenomes.RAST.CDS.644 or Pseudomonas_E_qingdaonensis_S29_bc29__testmultiplegenomes.RAST.CDS.722) or ((Pseudomonas_E_qingdaonensis_S29_bc29__testmultiplegenomes.RAST.CDS.5554 or Pseudomonas_E_qingdaonensis_S29_bc29__testmultiplegenomes.RAST.CDS.6644) and (Pseudomonas_E_qingdaonensis_S29_bc29__testmultiplegenomes.RAST.CDS.2700 or Pseudomonas_E_qingdaonensis_S29_bc29__testmultiplegenomes.RAST.CDS.2699) and (Pseudomonas_E_qingdaonensis_S29_bc29__testmultiplegenomes.RAST.CDS.4830 or Pseudomonas_E_qingdaonensis_S29_bc29__testmultiplegenomes.RAST.CDS.6683) and (Pseudomonas_E_qingdaonensis_S29_bc29__testmultiplegenomes.RAST.CDS.4828 or Pseudomonas_E_qingdaonensis_S29_bc29__testmultiplegenomes.RAST.CDS.4827) and (Pseudomonas_E_qingdaonensis_S29_bc29__testmultiplegenomes.RAST.CDS.595 or Pseudomonas_E_qingdaonensis_S29_bc29__testmultiplegenomes.RAST.CDS.594) and Pseudomonas_E_qingdaonensis_S29_bc29__testmultiplegenomes.RAST.CDS.428 and (Pseudomonas_E_qingdaonensis_S29_bc29__testmultiplegenomes.RAST.CDS.5683 or Pseudomonas_E_qingdaonensis_S29_bc29__testmultiplegenomes.RAST.CDS.5684) and (Pseudomonas_E_qingdaonensis_S29_bc29__testmultiplegenomes.RAST.CDS.5263 or Pseudomonas_E_qingdaonensis_S29_bc29__testmultiplegenomes.RAST.CDS.5264) and (Pseudomonas_E_qingdaonensis_S29_bc29__testmultiplegenomes.RAST.CDS.3283 or Pseudomonas_E_qingdaonensis_S29_bc29__testmultiplegenomes.RAST.CDS.3284) and (Pseudomonas_E_qingdaonensis_S29_bc29__testmultiplegenomes.RAST.CDS.284 or Pseudomonas_E_qingdaonensis_S29_bc29__testmultiplegenomes.RAST.CDS.283 or Pseudomonas_E_qingdaonensis_S29_bc29__testmultiplegenomes.RAST.CDS.285) and (Pseudomonas_E_qingdaonensis_S29_bc29__testmultiplegenomes.RAST.CDS.2947 or Pseudomonas_E_qingdaonensis_S29_bc29__testmultiplegenomes.RAST.CDS.2948) and Pseudomonas_E_qingdaonensis_S29_bc29__testmultiplegenomes.RAST.CDS.2946 and (Pseudomonas_E_qingdaonensis_S29_bc29__testmultiplegenomes.RAST.CDS.2731 or Pseudomonas_E_qingdaonensis_S29_bc29__testmultiplegenomes.RAST.CDS.2730) and Pseudomonas_E_qingdaonensis_S29_bc29__testmultiplegenomes.RAST.CDS.4831) or Pseudomonas_E_qingdaonensis_S29_bc29__testmultiplegenomes.RAST.CDS.1151 or Pseudomonas_E_qingdaonensis_S29_bc29__testmultiplegenomes.RAST.CDS.3502 or (Pseudomonas_E_qingdaonensis_S29_bc29__testmultiplegenomes.RAST.CDS.5432 or Pseudomonas_E_qingdaonensis_S29_bc29__testmultiplegenomes.RAST.CDS.5431)

3. Protein biosynthesis
   => Protein biosynthesis  (cytosol)
   Genes: (Pseudomonas_E_qingdaonensis_S29_bc29__testmultiplegenomes.RAST.CDS.5544 and Pseudomonas_E_qingdaonensis_S29_bc29__testmultiplegenomes.RAST.CDS.5529 and Pseudomonas_E_qingdaonensis_S29_bc29__testmultiplegenomes.RAST.CDS.4166 and Pseudomonas_E_qingdaonensis_S29_bc29__testmultiplegenomes.RAST.CDS.5530 and Pseudomonas_E_qingdaonensis_S29_bc29__testmultiplegenomes.RAST.CDS.3554 and (Pseudomonas_E_qingdaonensis_S29_bc29__testmultiplegenomes.RAST.CDS.24 or Pseudomonas_E_qingdaonensis_S29_bc29__testmultiplegenomes.RAST.CDS.23) and Pseudomonas_E_qingdaonensis_S29_bc29__testmultiplegenomes.RAST.CDS.416 and Pseudomonas_E_qingdaonensis_S29_bc29__testmultiplegenomes.RAST.CDS.5535 and (Pseudomonas_E_qingdaonensis_S29_bc29__testmultiplegenomes.RAST.CDS.5857 or Pseudomonas_E_qingdaonensis_S29_bc29__testmultiplegenomes.RAST.CDS.5855 or Pseudomonas_E_qingdaonensis_S29_bc29__testmultiplegenomes.RAST.CDS.5856) and (Pseudomonas_E_qingdaonensis_S29_bc29__testmultiplegenomes.RAST.CDS.954 or Pseudomonas_E_qingdaonensis_S29_bc29__testmultiplegenomes.RAST.CDS.953) and Pseudomonas_E_qingdaonensis_S29_bc29__testmultiplegenomes.RAST.CDS.440 and Pseudomonas_E_qingdaonensis_S29_bc29__testmultiplegenomes.RAST.CDS.3116 and Pseudomonas_E_qingdaonensis_S29_bc29__testmultiplegenomes.RAST.CDS.5515 and Pseudomonas_E_qingdaonensis_S29_bc29__testmultiplegenomes.RAST.CDS.3389 and Pseudomonas_E_qingdaonensis_S29_bc29__testmultiplegenomes.RAST.CDS.5265 and Pseudomonas_E_qingdaonensis_S29_bc29__testmultiplegenomes.RAST.CDS.5022 and (Pseudomonas_E_qingdaonensis_S29_bc29__testmultiplegenomes.RAST.CDS.4730 or Pseudomonas_E_qingdaonensis_S29_bc29__testmultiplegenomes.RAST.CDS.4729) and Pseudomonas_E_qingdaonensis_S29_bc29__testmultiplegenomes.RAST.CDS.5021 and Pseudomonas_E_qingdaonensis_S29_bc29__testmultiplegenomes.RAST.CDS.5520 and Pseudomonas_E_qingdaonensis_S29_bc29__testmultiplegenomes.RAST.CDS.753 and Pseudomonas_E_qingdaonensis_S29_bc29__testmultiplegenomes.RAST.CDS.756 and Pseudomonas_E_qingdaonensis_S29_bc29__testmultiplegenomes.RAST.CDS.754 and Pseudomonas_E_qingdaonensis_S29_bc29__testmultiplegenomes.RAST.CDS.4832 and Pseudomonas_E_qingdaonensis_S29_bc29__testmultiplegenomes.RAST.CDS.5527 and Pseudomonas_E_qingdaonensis_S29_bc29__testmultiplegenomes.RAST.CDS.5852 and Pseudomonas_E_qingdaonensis_S29_bc29__testmultiplegenomes.RAST.CDS.5519 and Pseudomonas_E_qingdaonensis_S29_bc29__testmultiplegenomes.RAST.CDS.5524 and Pseudomonas_E_qingdaonensis_S29_bc29__testmultiplegenomes.RAST.CDS.5800 and Pseudomonas_E_qingdaonensis_S29_bc29__testmultiplegenomes.RAST.CDS.5533 and Pseudomonas_E_qingdaonensis_S29_bc29__testmultiplegenomes.RAST.CDS.5532 and Pseudomonas_E_qingdaonensis_S29_bc29__testmultiplegenomes.RAST.CDS.4167 and Pseudomonas_E_qingdaonensis_S29_bc29__testmultiplegenomes.RAST.CDS.5526 and Pseudomonas_E_qingdaonensis_S29_bc29__testmultiplegenomes.RAST.CDS.6027 and Pseudomonas_E_qingdaonensis_S29_bc29__testmultiplegenomes.RAST.CDS.5546 and Pseudomonas_E_qingdaonensis_S29_bc29__testmultiplegenomes.RAST.CDS.3556 and Pseudomonas_E_qingdaonensis_S29_bc29__testmultiplegenomes.RAST.CDS.4738 and (Pseudomonas_E_qingdaonensis_S29_bc29__testmultiplegenomes.RAST.CDS.4741 or Pseudomonas_E_qingdaonensis_S29_bc29__testmultiplegenomes.RAST.CDS.4740 or Pseudomonas_E_qingdaonensis_S29_bc29__testmultiplegenomes.RAST.CDS.4739) and Pseudomonas_E_qingdaonensis_S29_bc29__testmultiplegenomes.RAST.CDS.5542 and Pseudomonas_E_qingdaonensis_S29_bc29__testmultiplegenomes.RAST.CDS.5528 and Pseudomonas_E_qingdaonensis_S29_bc29__testmultiplegenomes.RAST.CDS.5543 and Pseudomonas_E_qingdaonensis_S29_bc29__testmultiplegenomes.RAST.CDS.3504 and Pseudomonas_E_qingdaonensis_S29_bc29__testmultiplegenomes.RAST.CDS.3351 and (Pseudomonas_E_qingdaonensis_S29_bc29__testmultiplegenomes.RAST.CDS.5514 or Pseudomonas_E_qingdaonensis_S29_bc29__testmultiplegenomes.RAST.CDS.5513) and Pseudomonas_E_qingdaonensis_S29_bc29__testmultiplegenomes.RAST.CDS.751 and Pseudomonas_E_qingdaonensis_S29_bc29__testmultiplegenomes.RAST.CDS.3304 and Pseudomonas_E_qingdaonensis_S29_bc29__testmultiplegenomes.RAST.CDS.5525 and Pseudomonas_E_qingdaonensis_S29_bc29__testmultiplegenomes.RAST.CDS.5531 and (Pseudomonas_E_qingdaonensis_S29_bc29__testmultiplegenomes.RAST.CDS.2913 or Pseudomonas_E_qingdaonensis_S29_bc29__testmultiplegenomes.RAST.CDS.2915 or Pseudomonas_E_qingdaonensis_S29_bc29__testmultiplegenomes.RAST.CDS.2914 or Pseudomonas_E_qingdaonensis_S29_bc29__testmultiplegenomes.RAST.CDS.2916) and (Pseudomonas_E_qingdaonensis_S29_bc29__testmultiplegenomes.RAST.CDS.3606 or Pseudomonas_E_qingdaonensis_S29_bc29__testmultiplegenomes.RAST.CDS.3607) and Pseudomonas_E_qingdaonensis_S29_bc29__testmultiplegenomes.RAST.CDS.3385 and Pseudomonas_E_qingdaonensis_S29_bc29__testmultiplegenomes.RAST.CDS.5536 and Pseudomonas_E_qingdaonensis_S29_bc29__testmultiplegenomes.RAST.CDS.5522 and (Pseudomonas_E_qingdaonensis_S29_bc29__testmultiplegenomes.RAST.CDS.6022 or Pseudomonas_E_qingdaonensis_S29_bc29__testmultiplegenomes.RAST.CDS.6023) and Pseudomonas_E_qingdaonensis_S29_bc29__testmultiplegenomes.RAST.CDS.5262 and Pseudomonas_E_qingdaonensis_S29_bc29__testmultiplegenomes.RAST.CDS.5505 and Pseudomonas_E_qingdaonensis_S29_bc29__testmultiplegenomes.RAST.CDS.3879 and Pseudomonas_E_qingdaonensis_S29_bc29__testmultiplegenomes.RAST.CDS.4164 and Pseudomonas_E_qingdaonensis_S29_bc29__testmultiplegenomes.RAST.CDS.5523 and Pseudomonas_E_qingdaonensis_S29_bc29__testmultiplegenomes.RAST.CDS.755 and (Pseudomonas_E_qingdaonensis_S29_bc29__testmultiplegenomes.RAST.CDS.5494 or Pseudomonas_E_qingdaonensis_S29_bc29__testmultiplegenomes.RAST.CDS.5495) and Pseudomonas_E_qingdaonensis_S29_bc29__testmultiplegenomes.RAST.CDS.5521 and Pseudomonas_E_qingdaonensis_S29_bc29__testmultiplegenomes.RAST.CDS.3880 and (Pseudomonas_E_qingdaonensis_S29_bc29__testmultiplegenomes.RAST.CDS.3555 or Pseudomonas_E_qingdaonensis_S29_bc29__testmultiplegenomes.RAST.CDS.3844) and (Pseudomonas_E_qingdaonensis_S29_bc29__testmultiplegenomes.RAST.CDS.5537 or Pseudomonas_E_qingdaonensis_S29_bc29__testmultiplegenomes.RAST.CDS.5538) and Pseudomonas_E_qingdaonensis_S29_bc29__testmultiplegenomes.RAST.CDS.5433 and Pseudomonas_E_qingdaonensis_S29_bc29__testmultiplegenomes.RAST.CDS.5534 and Pseudomonas_E_qingdaonensis_S29_bc29__testmultiplegenomes.RAST.CDS.6028 and Pseudomonas_E_qingdaonensis_S29_bc29__testmultiplegenomes.RAST.CDS.2469 and (Pseudomonas_E_qingdaonensis_S29_bc29__testmultiplegenomes.RAST.CDS.5687 or Pseudomonas_E_qingdaonensis_S29_bc29__testmultiplegenomes.RAST.CDS.5686) and Pseudomonas_E_qingdaonensis_S29_bc29__testmultiplegenomes.RAST.CDS.5504 and Pseudomonas_E_qingdaonensis_S29_bc29__testmultiplegenomes.RAST.CDS.5539) or Pseudomonas_E_qingdaonensis_S29_bc29__testmultiplegenomes.RAST.CDS.3281 or Pseudomonas_E_qingdaonensis_S29_bc29__testmultiplegenomes.RAST.CDS.3832 or Pseudomonas_E_qingdaonensis_S29_bc29__testmultiplegenomes.RAST.CDS.5503 or Pseudomonas_E_qingdaonensis_S29_bc29__testmultiplegenomes.RAST.CDS.5506

4. RNA transcription
   => RNA transcription  (cytosol)
   Genes: (Pseudomonas_E_qingdaonensis_S29_bc29__testmultiplegenomes.RAST.CDS.5507 or Pseudomonas_E_qingdaonensis_S29_bc29__testmultiplegenomes.RAST.CDS.5508 or Pseudomonas_E_qingdaonensis_S29_bc29__testmultiplegenomes.RAST.CDS.5511 or Pseudomonas_E_qingdaonensis_S29_bc29__testmultiplegenomes.RAST.CDS.5510 or Pseudomonas_E_qingdaonensis_S29_bc29__testmultiplegenomes.RAST.CDS.5509 or Pseudomonas_E_qingdaonensis_S29_bc29__testmultiplegenomes.RAST.CDS.5512) and Pseudomonas_E_qingdaonensis_S29_bc29__testmultiplegenomes.RAST.CDS.5795 and Pseudomonas_E_qingdaonensis_S29_bc29__testmultiplegenomes.RAST.CDS.4833 and Pseudomonas_E_qingdaonensis_S29_bc29__testmultiplegenomes.RAST.CDS.264 and (Pseudomonas_E_qingdaonensis_S29_bc29__testmultiplegenomes.RAST.CDS.6684 or Pseudomonas_E_qingdaonensis_S29_bc29__testmultiplegenomes.RAST.CDS.5429 or Pseudomonas_E_qingdaonensis_S29_bc29__testmultiplegenomes.RAST.CDS.5430) and Pseudomonas_E_qingdaonensis_S29_bc29__testmultiplegenomes.RAST.CDS.5545 and (Pseudomonas_E_qingdaonensis_S29_bc29__testmultiplegenomes.RAST.CDS.6238 or Pseudomonas_E_qingdaonensis_S29_bc29__testmultiplegenomes.RAST.CDS.6237) and (Pseudomonas_E_qingdaonensis_S29_bc29__testmultiplegenomes.RAST.CDS.5509 or Pseudomonas_E_qingdaonensis_S29_bc29__testmultiplegenomes.RAST.CDS.5510 or Pseudomonas_E_qingdaonensis_S29_bc29__testmultiplegenomes.RAST.CDS.5512 or Pseudomonas_E_qingdaonensis_S29_bc29__testmultiplegenomes.RAST.CDS.5511 or Pseudomonas_E_qingdaonensis_S29_bc29__testmultiplegenomes.RAST.CDS.5508 or Pseudomonas_E_qingdaonensis_S29_bc29__testmultiplegenomes.RAST.CDS.5507)

Boundary reactions, cytosol, leaves the system: 5-deoxyribose; 5-Methylthio-D-ribose; KDO(2)-lipid IV(A) with laurate.

Boundary reactions, extracellular space, both ways: 2-Hydroxyphenylacetate; 4-Aminobutanoate; 4-hydroxybenzoate; L-cysteate(1-); Acetoacetate; Acetaldehyde; N-acetyl-D-glucosamine; Adenine; 2-Oxoglutarate; D-alanine; L-alanine; D-Alanyl-D-alanine; L-alanyl-L-aspartate; L-alanyl-L-glutamine; L-alanyl-L-glutamate; L-alanylglycine; L-alanyl-L-histidine; L-alanyl-L-leucine; L-alanyl-L-threonine; Allantoin; Arbutin; L-arginine; L-aspartate; (R)-3-hydroxybutyrate; Biotin; Butyrate; butanesulfonate; benzoate; Benzamide; calcium(2+); Cob(I)alamin; Cadmium; L-cysteinylglycine; Choline; Citrate; Chloride; Carbon dioxide; Co2+; cytosine; Cu2+; Cytidine; 2-deoxyadenosine; Ethanolamine; ethanesulfonate; Ethanol; Fe3+; Folate; D-Fructose; Fumarate; D-Galactonate; galactitol; D-Glucosamine; D-glucose; L-glutamate; Glycine; Glycyl-L-asparagine; Glycyl-L-aspartate; glycine betaine; Glycerol; Gly-Cys; Glycyl-L-glutamine; Glycyl-L-glutamate; Glycylleucine; Glycyl-L-methionine; Glycylphenylalanine; Glycylproline; Glycyl-L-tyrosine; Guanosine; proton; Water; Hexadecanoate (n-C16:0); hexanesulfonate; Hg2+; L-histidine; L-isoleucine; Inosine; Isethionic acid; potassium; D-lactate; L-lactate; L-leucine; L-lysine; D-Malate; L-malate; Maltose; D-Mannose; D-Methionine; L-methionine; L-methionyl-L-alanine; L-methionine-R-sulfoxide; L-Methionine Sulfoxide; magnesium; Mn2+; D-Mannitol; 3-(n-Morpholino)Propanesulfonic Acid; methanesulfonate; Sodium; Ammonium; nickel; NMN; O2; octadecanoate (n-C18:0); Ornithine; oxalate(2-); Lead; L-phenylalanine; Protoheme; hydrogenphosphate; (R)-Pantothenate; Diphosphate; Phosphonate; L-proline; Putrescine; D-ribose; Riboflavin; Salicin; D-glucitol; D-serine; L-serine; Siroheme; sulfate; Spermidine; Succinate; Sucrose; sulfoacetate; Taurine; Thiamin; Thymidine; Trehalose; L-tryptophan; thiosulfate(2-); tetradecanoate (n-C14:0); L-tyrosine; uracil; Urea; Uridine; L-valine; Xanthine; Zinc.

Boundary reactions, cytosol, both ways: Produced biomass.

Genes: Pseudomonas_E_qingdaonensis_S29_bc29__testmultiplegenomes.RAST.CDS.721, Pseudomonas_E_qingdaonensis_S29_bc29__testmultiplegenomes.RAST.CDS.644, Pseudomonas_E_qingdaonensis_S29_bc29__testmultiplegenomes.RAST.CDS.722, Pseudomonas_E_qingdaonensis_S29_bc29__testmultiplegenomes.RAST.CDS.5554, Pseudomonas_E_qingdaonensis_S29_bc29__testmultiplegenomes.RAST.CDS.6644, Pseudomonas_E_qingdaonensis_S29_bc29__testmultiplegenomes.RAST.CDS.2700, Pseudomonas_E_qingdaonensis_S29_bc29__testmultiplegenomes.RAST.CDS.2699, Pseudomonas_E_qingdaonensis_S29_bc29__testmultiplegenomes.RAST.CDS.4830, Pseudomonas_E_qingdaonensis_S29_bc29__testmultiplegenomes.RAST.CDS.6683, Pseudomonas_E_qingdaonensis_S29_bc29__testmultiplegenomes.RAST.CDS.4828, Pseudomonas_E_qingdaonensis_S29_bc29__testmultiplegenomes.RAST.CDS.4827, Pseudomonas_E_qingdaonensis_S29_bc29__testmultiplegenomes.RAST.CDS.595, Pseudomonas_E_qingdaonensis_S29_bc29__testmultiplegenomes.RAST.CDS.594, Pseudomonas_E_qingdaonensis_S29_bc29__testmultiplegenomes.RAST.CDS.428, Pseudomonas_E_qingdaonensis_S29_bc29__testmultiplegenomes.RAST.CDS.5683, Pseudomonas_E_qingdaonensis_S29_bc29__testmultiplegenomes.RAST.CDS.5684, Pseudomonas_E_qingdaonensis_S29_bc29__testmultiplegenomes.RAST.CDS.5263, Pseudomonas_E_qingdaonensis_S29_bc29__testmultiplegenomes.RAST.CDS.5264, Pseudomonas_E_qingdaonensis_S29_bc29__testmultiplegenomes.RAST.CDS.3283, Pseudomonas_E_qingdaonensis_S29_bc29__testmultiplegenomes.RAST.CDS.3284, Pseudomonas_E_qingdaonensis_S29_bc29__testmultiplegenomes.RAST.CDS.284, Pseudomonas_E_qingdaonensis_S29_bc29__testmultiplegenomes.RAST.CDS.283, Pseudomonas_E_qingdaonensis_S29_bc29__testmultiplegenomes.RAST.CDS.285, Pseudomonas_E_qingdaonensis_S29_bc29__testmultiplegenomes.RAST.CDS.2947, Pseudomonas_E_qingdaonensis_S29_bc29__testmultiplegenomes.RAST.CDS.2948, Pseudomonas_E_qingdaonensis_S29_bc29__testmultiplegenomes.RAST.CDS.2946, Pseudomonas_E_qingdaonensis_S29_bc29__testmultiplegenomes.RAST.CDS.2731, Pseudomonas_E_qingdaonensis_S29_bc29__testmultiplegenomes.RAST.CDS.2730, Pseudomonas_E_qingdaonensis_S29_bc29__testmultiplegenomes.RAST.CDS.4831, Pseudomonas_E_qingdaonensis_S29_bc29__testmultiplegenomes.RAST.CDS.1151, Pseudomonas_E_qingdaonensis_S29_bc29__testmultiplegenomes.RAST.CDS.3502, Pseudomonas_E_qingdaonensis_S29_bc29__testmultiplegenomes.RAST.CDS.5432, Pseudomonas_E_qingdaonensis_S29_bc29__testmultiplegenomes.RAST.CDS.5431, Pseudomonas_E_qingdaonensis_S29_bc29__testmultiplegenomes.RAST.CDS.5544, Pseudomonas_E_qingdaonensis_S29_bc29__testmultiplegenomes.RAST.CDS.5529, Pseudomonas_E_qingdaonensis_S29_bc29__testmultiplegenomes.RAST.CDS.4166, Pseudomonas_E_qingdaonensis_S29_bc29__testmultiplegenomes.RAST.CDS.5530, Pseudomonas_E_qingdaonensis_S29_bc29__testmultiplegenomes.RAST.CDS.3554, Pseudomonas_E_qingdaonensis_S29_bc29__testmultiplegenomes.RAST.CDS.24, Pseudomonas_E_qingdaonensis_S29_bc29__testmultiplegenomes.RAST.CDS.23, Pseudomonas_E_qingdaonensis_S29_bc29__testmultiplegenomes.RAST.CDS.416, Pseudomonas_E_qingdaonensis_S29_bc29__testmultiplegenomes.RAST.CDS.5535, Pseudomonas_E_qingdaonensis_S29_bc29__testmultiplegenomes.RAST.CDS.5857, Pseudomonas_E_qingdaonensis_S29_bc29__testmultiplegenomes.RAST.CDS.5855, Pseudomonas_E_qingdaonensis_S29_bc29__testmultiplegenomes.RAST.CDS.5856, Pseudomonas_E_qingdaonensis_S29_bc29__testmultiplegenomes.RAST.CDS.954, Pseudomonas_E_qingdaonensis_S29_bc29__testmultiplegenomes.RAST.CDS.953, Pseudomonas_E_qingdaonensis_S29_bc29__testmultiplegenomes.RAST.CDS.440, Pseudomonas_E_qingdaonensis_S29_bc29__testmultiplegenomes.RAST.CDS.3116, Pseudomonas_E_qingdaonensis_S29_bc29__testmultiplegenomes.RAST.CDS.5515, Pseudomonas_E_qingdaonensis_S29_bc29__testmultiplegenomes.RAST.CDS.3389, Pseudomonas_E_qingdaonensis_S29_bc29__testmultiplegenomes.RAST.CDS.5265, Pseudomonas_E_qingdaonensis_S29_bc29__testmultiplegenomes.RAST.CDS.5022, Pseudomonas_E_qingdaonensis_S29_bc29__testmultiplegenomes.RAST.CDS.4730, Pseudomonas_E_qingdaonensis_S29_bc29__testmultiplegenomes.RAST.CDS.4729, Pseudomonas_E_qingdaonensis_S29_bc29__testmultiplegenomes.RAST.CDS.5021, Pseudomonas_E_qingdaonensis_S29_bc29__testmultiplegenomes.RAST.CDS.5520, Pseudomonas_E_qingdaonensis_S29_bc29__testmultiplegenomes.RAST.CDS.753, Pseudomonas_E_qingdaonensis_S29_bc29__testmultiplegenomes.RAST.CDS.756, Pseudomonas_E_qingdaonensis_S29_bc29__testmultiplegenomes.RAST.CDS.754, Pseudomonas_E_qingdaonensis_S29_bc29__testmultiplegenomes.RAST.CDS.4832, Pseudomonas_E_qingdaonensis_S29_bc29__testmultiplegenomes.RAST.CDS.5527, Pseudomonas_E_qingdaonensis_S29_bc29__testmultiplegenomes.RAST.CDS.5852, Pseudomonas_E_qingdaonensis_S29_bc29__testmultiplegenomes.RAST.CDS.5519, Pseudomonas_E_qingdaonensis_S29_bc29__testmultiplegenomes.RAST.CDS.5524, Pseudomonas_E_qingdaonensis_S29_bc29__testmultiplegenomes.RAST.CDS.5800, Pseudomonas_E_qingdaonensis_S29_bc29__testmultiplegenomes.RAST.CDS.5533, Pseudomonas_E_qingdaonensis_S29_bc29__testmultiplegenomes.RAST.CDS.5532, Pseudomonas_E_qingdaonensis_S29_bc29__testmultiplegenomes.RAST.CDS.4167, Pseudomonas_E_qingdaonensis_S29_bc29__testmultiplegenomes.RAST.CDS.5526, Pseudomonas_E_qingdaonensis_S29_bc29__testmultiplegenomes.RAST.CDS.6027, Pseudomonas_E_qingdaonensis_S29_bc29__testmultiplegenomes.RAST.CDS.5546, Pseudomonas_E_qingdaonensis_S29_bc29__testmultiplegenomes.RAST.CDS.3556, Pseudomonas_E_qingdaonensis_S29_bc29__testmultiplegenomes.RAST.CDS.4738, Pseudomonas_E_qingdaonensis_S29_bc29__testmultiplegenomes.RAST.CDS.4741, Pseudomonas_E_qingdaonensis_S29_bc29__testmultiplegenomes.RAST.CDS.4740, Pseudomonas_E_qingdaonensis_S29_bc29__testmultiplegenomes.RAST.CDS.4739, Pseudomonas_E_qingdaonensis_S29_bc29__testmultiplegenomes.RAST.CDS.5542, Pseudomonas_E_qingdaonensis_S29_bc29__testmultiplegenomes.RAST.CDS.5528, Pseudomonas_E_qingdaonensis_S29_bc29__testmultiplegenomes.RAST.CDS.5543, Pseudomonas_E_qingdaonensis_S29_bc29__testmultiplegenomes.RAST.CDS.3504, Pseudomonas_E_qingdaonensis_S29_bc29__testmultiplegenomes.RAST.CDS.3351, Pseudomonas_E_qingdaonensis_S29_bc29__testmultiplegenomes.RAST.CDS.5514, Pseudomonas_E_qingdaonensis_S29_bc29__testmultiplegenomes.RAST.CDS.5513, Pseudomonas_E_qingdaonensis_S29_bc29__testmultiplegenomes.RAST.CDS.751, Pseudomonas_E_qingdaonensis_S29_bc29__testmultiplegenomes.RAST.CDS.3304, Pseudomonas_E_qingdaonensis_S29_bc29__testmultiplegenomes.RAST.CDS.5525, Pseudomonas_E_qingdaonensis_S29_bc29__testmultiplegenomes.RAST.CDS.5531, Pseudomonas_E_qingdaonensis_S29_bc29__testmultiplegenomes.RAST.CDS.2913, Pseudomonas_E_qingdaonensis_S29_bc29__testmultiplegenomes.RAST.CDS.2915, Pseudomonas_E_qingdaonensis_S29_bc29__testmultiplegenomes.RAST.CDS.2914, Pseudomonas_E_qingdaonensis_S29_bc29__testmultiplegenomes.RAST.CDS.2916, Pseudomonas_E_qingdaonensis_S29_bc29__testmultiplegenomes.RAST.CDS.3606, Pseudomonas_E_qingdaonensis_S29_bc29__testmultiplegenomes.RAST.CDS.3607, Pseudomonas_E_qingdaonensis_S29_bc29__testmultiplegenomes.RAST.CDS.3385, Pseudomonas_E_qingdaonensis_S29_bc29__testmultiplegenomes.RAST.CDS.5536, Pseudomonas_E_qingdaonensis_S29_bc29__testmultiplegenomes.RAST.CDS.5522, Pseudomonas_E_qingdaonensis_S29_bc29__testmultiplegenomes.RAST.CDS.6022, Pseudomonas_E_qingdaonensis_S29_bc29__testmultiplegenomes.RAST.CDS.6023, Pseudomonas_E_qingdaonensis_S29_bc29__testmultiplegenomes.RAST.CDS.5262, Pseudomonas_E_qingdaonensis_S29_bc29__testmultiplegenomes.RAST.CDS.5505, Pseudomonas_E_qingdaonensis_S29_bc29__testmultiplegenomes.RAST.CDS.3879, Pseudomonas_E_qingdaonensis_S29_bc29__testmultiplegenomes.RAST.CDS.4164, Pseudomonas_E_qingdaonensis_S29_bc29__testmultiplegenomes.RAST.CDS.5523, Pseudomonas_E_qingdaonensis_S29_bc29__testmultiplegenomes.RAST.CDS.755, Pseudomonas_E_qingdaonensis_S29_bc29__testmultiplegenomes.RAST.CDS.5494, Pseudomonas_E_qingdaonensis_S29_bc29__testmultiplegenomes.RAST.CDS.5495, Pseudomonas_E_qingdaonensis_S29_bc29__testmultiplegenomes.RAST.CDS.5521, Pseudomonas_E_qingdaonensis_S29_bc29__testmultiplegenomes.RAST.CDS.3880, Pseudomonas_E_qingdaonensis_S29_bc29__testmultiplegenomes.RAST.CDS.3555, Pseudomonas_E_qingdaonensis_S29_bc29__testmultiplegenomes.RAST.CDS.3844, Pseudomonas_E_qingdaonensis_S29_bc29__testmultiplegenomes.RAST.CDS.5537, Pseudomonas_E_qingdaonensis_S29_bc29__testmultiplegenomes.RAST.CDS.5538, Pseudomonas_E_qingdaonensis_S29_bc29__testmultiplegenomes.RAST.CDS.5433, Pseudomonas_E_qingdaonensis_S29_bc29__testmultiplegenomes.RAST.CDS.5534, Pseudomonas_E_qingdaonensis_S29_bc29__testmultiplegenomes.RAST.CDS.6028, Pseudomonas_E_qingdaonensis_S29_bc29__testmultiplegenomes.RAST.CDS.2469, Pseudomonas_E_qingdaonensis_S29_bc29__testmultiplegenomes.RAST.CDS.5687, Pseudomonas_E_qingdaonensis_S29_bc29__testmultiplegenomes.RAST.CDS.5686, Pseudomonas_E_qingdaonensis_S29_bc29__testmultiplegenomes.RAST.CDS.5504, Pseudomonas_E_qingdaonensis_S29_bc29__testmultiplegenomes.RAST.CDS.5539, Pseudomonas_E_qingdaonensis_S29_bc29__testmultiplegenomes.RAST.CDS.3281, Pseudomonas_E_qingdaonensis_S29_bc29__testmultiplegenomes.RAST.CDS.3832, Pseudomonas_E_qingdaonensis_S29_bc29__testmultiplegenomes.RAST.CDS.5503, Pseudomonas_E_qingdaonensis_S29_bc29__testmultiplegenomes.RAST.CDS.5506, Pseudomonas_E_qingdaonensis_S29_bc29__testmultiplegenomes.RAST.CDS.5507, Pseudomonas_E_qingdaonensis_S29_bc29__testmultiplegenomes.RAST.CDS.5508, Pseudomonas_E_qingdaonensis_S29_bc29__testmultiplegenomes.RAST.CDS.5511, Pseudomonas_E_qingdaonensis_S29_bc29__testmultiplegenomes.RAST.CDS.5510, Pseudomonas_E_qingdaonensis_S29_bc29__testmultiplegenomes.RAST.CDS.5509, Pseudomonas_E_qingdaonensis_S29_bc29__testmultiplegenomes.RAST.CDS.5512, Pseudomonas_E_qingdaonensis_S29_bc29__testmultiplegenomes.RAST.CDS.5795, Pseudomonas_E_qingdaonensis_S29_bc29__testmultiplegenomes.RAST.CDS.4833, Pseudomonas_E_qingdaonensis_S29_bc29__testmultiplegenomes.RAST.CDS.264, Pseudomonas_E_qingdaonensis_S29_bc29__testmultiplegenomes.RAST.CDS.6684, Pseudomonas_E_qingdaonensis_S29_bc29__testmultiplegenomes.RAST.CDS.5429, Pseudomonas_E_qingdaonensis_S29_bc29__testmultiplegenomes.RAST.CDS.5430, Pseudomonas_E_qingdaonensis_S29_bc29__testmultiplegenomes.RAST.CDS.5545, Pseudomonas_E_qingdaonensis_S29_bc29__testmultiplegenomes.RAST.CDS.6238, Pseudomonas_E_qingdaonensis_S29_bc29__testmultiplegenomes.RAST.CDS.6237